Transport, extracellular in Lactobacillus acidophilus La 14 (part 1 of 2)
Subsystem of AGORA2 Lactobacillus acidophilus La 14, a genome-scale metabolic model of Lactobacillus acidophilus La 14, version 2.01. It holds 155 reactions and 115 genes.
Reactions are grouped by the subsystem they have in other AGORA2 strains.

- 2-Demethylmenaquinone 8 [extracellular] + ATP [cytoplasm] + Water [cytoplasm] -> 2-Demethylmenaquinone 8 [cytoplasm] + ADP [cytoplasm] + proton [cytoplasm] + hydrogenphosphate [cytoplasm]. 2-Demethylmenaquinone 8 uptake via ABC transporter, no gene assigned.
- 4-Aminobenzoate [extracellular] + proton [extracellular] -> 4-Aminobenzoate [cytoplasm] + proton [cytoplasm]. 4-aminobenzoic acid transport via proton symport, no gene assigned.
- Acetaldehyde [extracellular] <-> Acetaldehyde [cytoplasm]. Acetaldehyde Reversible Transport, no gene assigned. MetaNetX MNXR95212.
- N-acetyl-D-glucosamine [extracellular] + Phosphoenolpyruvate [cytoplasm] -> N-acetyl-D-glucosamine 6-phosphate(2-) [cytoplasm] + Pyruvate [cytoplasm]. N-Acetyl-D-glucosamine transport via PEP:Pyr PTS (EC 2.7.1.69), encoded by unknown genes and LA14_RS03360. MetaNetX MNXR81468.
- Acetate [extracellular] <-> Acetate [cytoplasm]. acetate transporter, no gene assigned.
- Adenine [extracellular] + proton [extracellular] -> Adenine [cytoplasm] + proton [cytoplasm]. adenine transport in via proton symport, no gene assigned.
- Adenosylcobalamin [extracellular] + ATP [cytoplasm] + Water [cytoplasm] -> Adenosylcobalamin [cytoplasm] + ADP [cytoplasm] + proton [cytoplasm] + hydrogenphosphate [cytoplasm]. Adenosylcobalamin transport via ABC system, encoded by 1314884.3.37_58.peg. MetaNetX MNXR79875.
- L-alanyl-L-aspartate [extracellular] + ATP [cytoplasm] + Water [cytoplasm] -> ADP [cytoplasm] + L-alanyl-L-aspartate [cytoplasm] + proton [cytoplasm] + hydrogenphosphate [cytoplasm]. L-alanyl-L-aspartate transport via ABC system, encoded by LA14_RS00985 or LA14_RS06480 or LA14_RS06470 or LA14_RS00975 or LA14_RS00980 or LA14_RS06485 or LA14_RS00955 or LA14_RS06935 or LA14_RS00960 or LA14_RS06460 or LA14_RS06670 or LA14_RS09665 or LA14_RS06675 or LA14_RS09650 or LA14_RS08220 or LA14_RS06465 or LA14_RS06070. MetaNetX MNXR66728.
- L-alanyl-L-glutamine [extracellular] + ATP [cytoplasm] + Water [cytoplasm] -> ADP [cytoplasm] + L-alanyl-L-glutamine [cytoplasm] + proton [cytoplasm] + hydrogenphosphate [cytoplasm]. L-alanyl-L-glutamine transport via ABC system, encoded by LA14_RS06480 or LA14_RS00985 or LA14_RS00975 or LA14_RS06470 or LA14_RS00980 or LA14_RS06485 or LA14_RS06465 or LA14_RS08220 or LA14_RS09650 or LA14_RS06675 or LA14_RS06070 or LA14_RS09665 or LA14_RS00960 or LA14_RS06670 or LA14_RS06460 or LA14_RS00955 or LA14_RS06935. MetaNetX MNXR66733.
- L-alanyl-L-glutamate [extracellular] + ATP [cytoplasm] + Water [cytoplasm] -> ADP [cytoplasm] + L-alanyl-L-glutamate [cytoplasm] + proton [cytoplasm] + hydrogenphosphate [cytoplasm]. L-alanyl-L-glutamate transport via ABC system, encoded by LA14_RS00985 or LA14_RS06480 or LA14_RS06470 or LA14_RS00975 or LA14_RS06485 or LA14_RS00980 or LA14_RS06935 or LA14_RS00955 or LA14_RS00960 or LA14_RS06460 or LA14_RS06670 or LA14_RS09665 or LA14_RS09650 or LA14_RS06675 or LA14_RS08220 or LA14_RS06465 or LA14_RS06070. MetaNetX MNXR27782.
- L-alanylglycine [extracellular] + ATP [cytoplasm] + Water [cytoplasm] -> ADP [cytoplasm] + L-alanylglycine [cytoplasm] + proton [cytoplasm] + hydrogenphosphate [cytoplasm]. L-alanylglycine transport via ABC system, encoded by LA14_RS06480 or LA14_RS00985 or LA14_RS00975 or LA14_RS06470 or LA14_RS00980 or LA14_RS06485 or LA14_RS06070 or LA14_RS06675 or LA14_RS09650 or LA14_RS06465 or LA14_RS08220 or LA14_RS09665 or LA14_RS06460 or LA14_RS06670 or LA14_RS00960 or LA14_RS00955 or LA14_RS06935. MetaNetX MNXR66734.
- L-alanyl-L-histidine [extracellular] + ATP [cytoplasm] + Water [cytoplasm] -> ADP [cytoplasm] + L-alanyl-L-histidine [cytoplasm] + proton [cytoplasm] + hydrogenphosphate [cytoplasm]. L-alanyl-L-histidine transport via ABC system, encoded by LA14_RS06480 or LA14_RS00985 or LA14_RS06470 or LA14_RS00975 or LA14_RS06485 or LA14_RS00980 or LA14_RS09665 or LA14_RS09650 or LA14_RS06675 or LA14_RS06465 or LA14_RS08220 or LA14_RS06070 or LA14_RS00955 or LA14_RS06935 or LA14_RS00960 or LA14_RS06460 or LA14_RS06670. MetaNetX MNXR66735.
- L-alanyl-L-leucine [extracellular] + ATP [cytoplasm] + Water [cytoplasm] -> ADP [cytoplasm] + L-alanyl-L-leucine [cytoplasm] + proton [cytoplasm] + hydrogenphosphate [cytoplasm]. L-alanyl-L-leucine transport via ABC system, encoded by LA14_RS06480 or LA14_RS00985 or LA14_RS00975 or LA14_RS06470 or LA14_RS06485 or LA14_RS00980 or LA14_RS06070 or LA14_RS09650 or LA14_RS06675 or LA14_RS08220 or LA14_RS06465 or LA14_RS09665 or LA14_RS06460 or LA14_RS06670 or LA14_RS00960 or LA14_RS00955 or LA14_RS06935. MetaNetX MNXR66736.
- L-alanine [extracellular] <-> L-alanine [cytoplasm]. Transport of Alanine via Pat4, encoded by 1314884.3.446.peg or 1314884.3.1832.peg.
- L-alanyl-L-threonine [extracellular] + ATP [cytoplasm] + Water [cytoplasm] -> ADP [cytoplasm] + L-alanyl-L-threonine [cytoplasm] + proton [cytoplasm] + hydrogenphosphate [cytoplasm]. L-alanyl-L-threonine transport via ABC system, encoded by LA14_RS00985 or LA14_RS06480 or LA14_RS06470 or LA14_RS00975 or LA14_RS06485 or LA14_RS00980 or LA14_RS09665 or LA14_RS08220 or LA14_RS06465 or LA14_RS06675 or LA14_RS09650 or LA14_RS06070 or LA14_RS00955 or LA14_RS06935 or LA14_RS00960 or LA14_RS06670 or LA14_RS06460. MetaNetX MNXR79909.
- L-alanine [extracellular] + proton [extracellular] -> L-alanine [cytoplasm] + proton [cytoplasm]. L-alanine transport in via proton symport, no gene assigned.
- Arbutin [extracellular] + Phosphoenolpyruvate [cytoplasm] -> Arbutin 6-phosphate [cytoplasm] + Pyruvate [cytoplasm]. arbutin transport via PEP:Pyr PTS, encoded by (LA14_RS07295 or LA14_RS08435 or LA14_RS07755 or LA14_RS03750) and unknown gene and (LA14_RS08435 or LA14_RS07295 or LA14_RS03750 or LA14_RS07755) and (LA14_RS03750 or LA14_RS07755 or LA14_RS07295 or LA14_RS08435) and LA14_RS03360. MetaNetX MNXR27756.
- L-arabinose [extracellular] + ATP [cytoplasm] + Water [cytoplasm] -> ADP [cytoplasm] + L-arabinose [cytoplasm] + proton [cytoplasm] + hydrogenphosphate [cytoplasm]. L-arabinose transport via ABC system (EC 3.6.3.17), encoded by ((LA14_RS07145 or LA14_RS02645) and (LA14_RS07135 or LA14_RS02655) and (LA14_RS07140 or LA14_RS02650)) or LA14_RS02665 or LA14_RS07130. MetaNetX MNXR774.
- L-arginine [extracellular] + ATP [cytoplasm] + Water [cytoplasm] -> ADP [cytoplasm] + L-arginine [cytoplasm] + proton [cytoplasm] + hydrogenphosphate [cytoplasm]. L-arginine transport via ABC system (EC 3.6.3.21), encoded by 1314884.3.107_30.peg or 1314884.3.130_30.peg. MetaNetX MNXR785.
- L-asparagine [extracellular] + proton [extracellular] <-> L-asparagine [cytoplasm] + proton [cytoplasm]. L-asparagine reversible transport via proton symport, no gene assigned. MetaNetX MNXR849.
- arsenite [extracellular] <-> arsenite [cytoplasm]. arsenite transport via diffusion, encoded by LA14_RS00500. MetaNetX MNXR854.
- arsenate [extracellular] <-> arsenate [cytoplasm]. Arsenate transport via permease, encoded by LA14_RS00500. MetaNetX MNXR66725.
- L-aspartate [extracellular] + proton [extracellular] <-> L-aspartate [cytoplasm] + proton [cytoplasm]. L-aspartate reversible transport via proton symport, no gene assigned. MetaNetX MNXR873.
- Cholate [extracellular] + proton [extracellular] <-> Cholate [cytoplasm] + proton [cytoplasm]. Bile acid transport, cholate, no gene assigned.
- chenodeoxycholate [extracellular] + proton [extracellular] <-> chenodeoxycholate [cytoplasm] + proton [cytoplasm]. Bile acid transport, chenodeoxycholate, no gene assigned.
- ATP [cytoplasm] + Biotin [extracellular] + Water [cytoplasm] -> ADP [cytoplasm] + Biotin [cytoplasm] + proton [cytoplasm] + hydrogenphosphate [cytoplasm]. Biotin transport via ABC system, no gene assigned. MetaNetX MNXR27598.
- calcium(2+) [extracellular] + proton [cytoplasm] -> calcium(2+) [cytoplasm] + proton [extracellular]. Calcium transport via proton antiport, irreversible, no gene assigned. MetaNetX MNXR1036.
- ATP [cytoplasm] + Cadmium [cytoplasm] + Water [cytoplasm] -> ADP [cytoplasm] + Cadmium [extracellular] + proton [cytoplasm] + hydrogenphosphate [cytoplasm]. cadmium transport out via ABC system (EC 3.6.3.3, 3.6.3.46), encoded by LA14_RS09685 or LA14_RS02840. MetaNetX MNXR19981.
- Cadmium [cytoplasm] + proton [extracellular] + potassium [extracellular] <-> Cadmium [extracellular] + proton [cytoplasm] + potassium [cytoplasm]. cadmium transport out via antiport, reversible, encoded by LA14_RS01690. MetaNetX MNXR79902.
- potassium [extracellular] <-> potassium [cytoplasm]. potassium transport via uniport reversible (facilitated diffusion), no gene assigned. MetaNetX MNXR3189.
- proton [extracellular] + potassium [cytoplasm] -> proton [cytoplasm] + potassium [extracellular]. potassium proton antiporter irreversible, encoded by LA14_RS05075 or LA14_RS05070.
- proton [extracellular] + potassium [extracellular] + Zinc [cytoplasm] <-> proton [cytoplasm] + potassium [cytoplasm] + Zinc [extracellular]. Zinc transport out via antiport, encoded by LA14_RS01690. MetaNetX MNXR27629.
- ATP [cytoplasm] + Water [cytoplasm] + Zinc [extracellular] -> ADP [cytoplasm] + proton [cytoplasm] + hydrogenphosphate [cytoplasm] + Zinc [cytoplasm]. zinc transport via ABC system (EC 3.6.3.5), encoded by LA14_RS08745 and LA14_RS08750 and LA14_RS08740. MetaNetX MNXR5385.
- cellobiose [extracellular] + Phosphoenolpyruvate [cytoplasm] -> 6-Phospho-beta-D-glucosyl-(1,4)-D-glucose [cytoplasm] + Pyruvate [cytoplasm]. cellobiose transport via PEPPyr PTS, encoded by ((LA14_RS09430 or LA14_RS02595 or LA14_RS04535 or LA14_RS01110 or LA14_RS03235 or LA14_RS06770) and unknown gene) or LA14_RS04495. MetaNetX MNXR66727.
- ATP [cytoplasm] + L-cysteinylglycine [extracellular] + Water [cytoplasm] -> ADP [cytoplasm] + L-cysteinylglycine [cytoplasm] + proton [cytoplasm] + hydrogenphosphate [cytoplasm]. L-cysteinylglycine transport via ABC system, encoded by LA14_RS00985 or LA14_RS06480 or LA14_RS06470 or LA14_RS00975 or LA14_RS06485 or LA14_RS00980 or LA14_RS06935 or LA14_RS00955 or LA14_RS00960 or LA14_RS06460 or LA14_RS06670 or LA14_RS09665 or LA14_RS09650 or LA14_RS06675 or LA14_RS08220 or LA14_RS06465 or LA14_RS06070. MetaNetX MNXR1130.
- Carbon dioxide [extracellular] <-> Carbon dioxide [cytoplasm]. CO2 Transporter via Diffusion, no gene assigned. MetaNetX MNXR96810.
- Co2+ [cytoplasm] <-> Co2+ [extracellular]. cobalt transport in/out via permease (no H+), encoded by LA14_RS08095. MetaNetX MNXR82021.
- L-cysteine [extracellular] + proton [extracellular] <-> L-cysteine [cytoplasm] + proton [cytoplasm]. L-cysteine reversible transport via proton symport, no gene assigned.
- D-alanine [extracellular] + proton [extracellular] <-> D-alanine [cytoplasm] + proton [cytoplasm]. D-Alanine Transport via Proton Symport, encoded by LA14_RS09400 or LA14_RS02445 or (unknown gene and (LA14_RS09400 or LA14_RS02445)). MetaNetX MNXR97135.
- deoxycholic acid [cytoplasm] + proton [cytoplasm] <-> deoxycholic acid [extracellular] + proton [extracellular]. Deoxycholate exporter, no gene assigned.
- ATP [cytoplasm] + Dextrin [extracellular] + Water [cytoplasm] -> ADP [cytoplasm] + Dextrin [cytoplasm] + proton [cytoplasm] + hydrogenphosphate [cytoplasm]. Dextrin uptake via ABC transporter, no gene assigned.
- ATP [cytoplasm] + 2-deoxy-D-ribose [extracellular] + Water [cytoplasm] -> ADP [cytoplasm] + 2-deoxy-D-ribose [cytoplasm] + proton [cytoplasm] + hydrogenphosphate [cytoplasm]. Deoxyribose transport via ABC system, encoded by LA14_RS07310 and LA14_RS07325 and LA14_RS07315 and LA14_RS07320. MetaNetX MNXR53371.
- proton [extracellular] + D-serine [extracellular] <-> proton [cytoplasm] + D-serine [cytoplasm]. d_Serine transport via proton symport, encoded by LA14_RS09400 or LA14_RS02445. MetaNetX MNXR1803.
- proton [extracellular] + D-lactate [extracellular] <-> proton [cytoplasm] + D-lactate [cytoplasm]. D-Lactate Transport via Proton Symport, no gene assigned. MetaNetX MNXR97838.
- Ethanol [extracellular] + proton [extracellular] <-> Ethanol [cytoplasm] + proton [cytoplasm]. ethanol reversible transport via proton symport, no gene assigned.
- ATP [cytoplasm] + Fe3+ [extracellular] + Water [cytoplasm] -> ADP [cytoplasm] + Fe3+ [cytoplasm] + proton [cytoplasm] + hydrogenphosphate [cytoplasm]. iron (III) transport via ABC system (EC 3.6.3.30), no gene assigned. MetaNetX MNXR2227.
- ATP [cytoplasm] + Folate [cytoplasm] + Water [cytoplasm] -> ADP [cytoplasm] + Folate [extracellular] + proton [cytoplasm] + hydrogenphosphate [cytoplasm]. Folate Transport by ABCa11, encoded by 1314884.3.373_25.peg.
- Folate [cytoplasm] -> Folate [extracellular]. Folate secretion, no gene assigned.
- Formate [extracellular] + proton [extracellular] <-> Formate [cytoplasm] + proton [cytoplasm]. formate transport in via proton symport, no gene assigned. MetaNetX MNXR2278.
- D-Fructose [extracellular] + Phosphoenolpyruvate [cytoplasm] -> D-Fructose 1-phosphate [cytoplasm] + Pyruvate [cytoplasm]. D-fructose transport via PEP:Pyr PTS, encoded by LA14_RS03360 and LA14_RS08770 and LA14_RS08770 and LA14_RS08770 and unknown gene. MetaNetX MNXR82881.
- D-Fructose [extracellular] <-> D-Fructose [cytoplasm]. Transport of D-Fructose via Uniport, no gene assigned. MetaNetX MNXR99663.
- galactitol [extracellular] + Phosphoenolpyruvate [cytoplasm] -> Galactitol 1-phosphate [cytoplasm] + Pyruvate [cytoplasm]. Galactitol transport via PEP:Pyr PTS, encoded by LA14_RS03360 and unknown genes. MetaNetX MNXR2532.
- ATP [cytoplasm] + D-Galactose [extracellular] + Water [cytoplasm] -> ADP [cytoplasm] + D-Galactose [cytoplasm] + proton [cytoplasm] + hydrogenphosphate [cytoplasm]. D-galactose transport via ABC system (EC 3.6.3.17), no gene assigned. MetaNetX MNXR50923.
- D-Galactose [extracellular] <-> D-Galactose [cytoplasm]. Galactose Transport (Uniport), no gene assigned. MetaNetX MNXR100025.
- D-Glucosamine [extracellular] + Phosphoenolpyruvate [cytoplasm] -> D-Glucosamine 6-phosphate [cytoplasm] + Pyruvate [cytoplasm]. D-glucosamine transport via PEP:Pyr PTS, encoded by unknown gene and LA14_RS03360. MetaNetX MNXR2545.
- ATP [cytoplasm] + D-glucose [extracellular] + Water [cytoplasm] -> ADP [cytoplasm] + D-glucose [cytoplasm] + proton [cytoplasm] + hydrogenphosphate [cytoplasm]. D-glucose transport via ABC system (EC 3.6.3.17), encoded by ((LA14_RS07140 or LA14_RS02650) and (LA14_RS02655 or LA14_RS07135) and (LA14_RS07145 or LA14_RS02645)) or LA14_RS07130 or LA14_RS02665. MetaNetX MNXR93922.
- D-glucose [extracellular] + Phosphoenolpyruvate [cytoplasm] -> D-Glucose 6-phosphate [cytoplasm] + Pyruvate [cytoplasm]. D-glucose transport via PEP:Pyr PTS, encoded by unknown genes and LA14_RS03360 and unknown gene. MetaNetX MNXR93928.
- ATP [cytoplasm] + L-glutamine [extracellular] + Water [cytoplasm] -> ADP [cytoplasm] + L-glutamine [cytoplasm] + proton [cytoplasm] + hydrogenphosphate [cytoplasm]. L-glutamine transport via ABC system (EC 3.6.3.21), encoded by 1314884.3.551_26.peg or 1314884.3.558_26.peg or 1314884.3.559_25.peg or 1314884.3.560_25.peg. MetaNetX MNXR2704.
- L-glutamate [extracellular] + proton [extracellular] <-> L-glutamate [cytoplasm] + proton [cytoplasm]. L-glutamate transport via proton symport, reversible, no gene assigned. MetaNetX MNXR31615.
- ATP [cytoplasm] + Glycyl-L-asparagine [extracellular] + Water [cytoplasm] -> ADP [cytoplasm] + Glycyl-L-asparagine [cytoplasm] + proton [cytoplasm] + hydrogenphosphate [cytoplasm]. Glycyl-L-asparagine transport via ABC system, encoded by LA14_RS06480 or LA14_RS00985 or LA14_RS00975 or LA14_RS06470 or LA14_RS00980 or LA14_RS06485 or LA14_RS09665 or LA14_RS06675 or LA14_RS09650 or LA14_RS08220 or LA14_RS06465 or LA14_RS06070 or LA14_RS06935 or LA14_RS00955 or LA14_RS00960 or LA14_RS06460 or LA14_RS06670. MetaNetX MNXR66738.
- ATP [cytoplasm] + Glycyl-L-aspartate [extracellular] + Water [cytoplasm] -> ADP [cytoplasm] + Glycyl-L-aspartate [cytoplasm] + proton [cytoplasm] + hydrogenphosphate [cytoplasm]. Glycyl-L-aspartate transport via ABC system, encoded by LA14_RS06480 or LA14_RS00985 or LA14_RS06470 or LA14_RS00975 or LA14_RS00980 or LA14_RS06485 or LA14_RS06465 or LA14_RS08220 or LA14_RS06675 or LA14_RS09650 or LA14_RS06070 or LA14_RS09665 or LA14_RS00960 or LA14_RS06670 or LA14_RS06460 or LA14_RS00955 or LA14_RS06935. MetaNetX MNXR66732.
- ATP [cytoplasm] + Glycerol 3-phosphate [extracellular] + Water [cytoplasm] -> ADP [cytoplasm] + Glycerol 3-phosphate [cytoplasm] + proton [cytoplasm] + hydrogenphosphate [cytoplasm]. sn-Glycerol 3-phosphate transport via ABC system (EC 3.6.3.20), encoded by LA14_RS08120 or LA14_RS08100 or LA14_RS03070 or LA14_RS08110. MetaNetX MNXR2750.
- ATP [cytoplasm] + Gly-Cys [extracellular] + Water [cytoplasm] -> ADP [cytoplasm] + Gly-Cys [cytoplasm] + proton [cytoplasm] + hydrogenphosphate [cytoplasm]. Gly-Cys ABC transporter, encoded by LA14_RS00985 or LA14_RS06480 or LA14_RS06470 or LA14_RS00975 or LA14_RS06485 or LA14_RS00980 or LA14_RS00960 or LA14_RS06670 or LA14_RS06460 or LA14_RS06935 or LA14_RS00955 or LA14_RS06465 or LA14_RS08220 or LA14_RS06675 or LA14_RS09650 or LA14_RS06070 or LA14_RS09665. MetaNetX MNXR29608.
- Glycerol [cytoplasm] <-> Glycerol [extracellular]. Glycerol Transport via Channel, encoded by LA14_RS07115 or LA14_RS07850 or SO785_RS01725. MetaNetX MNXR100343.
- ATP [cytoplasm] + Glycyl-L-glutamine [extracellular] + Water [cytoplasm] -> ADP [cytoplasm] + Glycyl-L-glutamine [cytoplasm] + proton [cytoplasm] + hydrogenphosphate [cytoplasm]. Glycyl-L-glutamine transport via ABC system, encoded by LA14_RS06480 or LA14_RS00985 or LA14_RS06470 or LA14_RS00975 or LA14_RS00980 or LA14_RS06485 or LA14_RS06460 or LA14_RS06670 or LA14_RS00960 or LA14_RS06935 or LA14_RS00955 or LA14_RS06070 or LA14_RS09650 or LA14_RS06675 or LA14_RS06465 or LA14_RS08220 or LA14_RS09665. MetaNetX MNXR66739.
- ATP [cytoplasm] + Glycyl-L-glutamate [extracellular] + Water [cytoplasm] -> ADP [cytoplasm] + Glycyl-L-glutamate [cytoplasm] + proton [cytoplasm] + hydrogenphosphate [cytoplasm]. Glycyl-L-glutamate transport via ABC system, encoded by LA14_RS06480 or LA14_RS00985 or LA14_RS00975 or LA14_RS06470 or LA14_RS06485 or LA14_RS00980 or LA14_RS06070 or LA14_RS09650 or LA14_RS06675 or LA14_RS06465 or LA14_RS08220 or LA14_RS09665 or LA14_RS06460 or LA14_RS06670 or LA14_RS00960 or LA14_RS06935 or LA14_RS00955. MetaNetX MNXR66729.
- Glycylleucine [extracellular] + proton [extracellular] -> Glycylleucine [cytoplasm] + proton [cytoplasm]. Transport of Glycylleucine by the Apical Pept1 Amino Acid Transporters, encoded by LA14_RS00985 or LA14_RS06480 or LA14_RS00975 or LA14_RS06470 or LA14_RS06485 or LA14_RS00980 or LA14_RS06460 or LA14_RS06670 or LA14_RS00960 or LA14_RS00955 or LA14_RS06935 or LA14_RS06070 or LA14_RS06675 or LA14_RS09650 or LA14_RS08220 or LA14_RS06465 or LA14_RS09665. MetaNetX MNXR100350.
- ATP [cytoplasm] + Glycyl-L-methionine [extracellular] + Water [cytoplasm] -> ADP [cytoplasm] + Glycyl-L-methionine [cytoplasm] + proton [cytoplasm] + hydrogenphosphate [cytoplasm]. Glycyl-L-methionine transport via ABC system, encoded by LA14_RS06480 or LA14_RS00985 or LA14_RS00975 or LA14_RS06470 or LA14_RS06485 or LA14_RS00980 or LA14_RS09665 or LA14_RS09650 or LA14_RS06675 or LA14_RS06465 or LA14_RS08220 or LA14_RS06070 or LA14_RS06935 or LA14_RS00955 or LA14_RS00960 or LA14_RS06460 or LA14_RS06670. MetaNetX MNXR66730.
- ATP [cytoplasm] + Glycylphenylalanine [extracellular] + Water [cytoplasm] -> ADP [cytoplasm] + Glycylphenylalanine [cytoplasm] + proton [cytoplasm] + hydrogenphosphate [cytoplasm]. Glycyl-L-phenylalanine transport via ABC system, encoded by LA14_RS00985 or LA14_RS06480 or LA14_RS06470 or LA14_RS00975 or LA14_RS00980 or LA14_RS06485 or LA14_RS06935 or LA14_RS00955 or LA14_RS00960 or LA14_RS06460 or LA14_RS06670 or LA14_RS09665 or LA14_RS06675 or LA14_RS09650 or LA14_RS08220 or LA14_RS06465 or LA14_RS06070. MetaNetX MNXR29610.